One subsystem of AGORA2 Salmonella enterica subsp enterica serovar Enteritidis str 638970 15, a genome-scale metabolic model of Salmonella enterica subsp enterica serovar Enteritidis str 638970 15, version 2.01: 33 reactions and 32 genes.

1. 5-deoxyadenosine nuclosidase
   5-Deoxyadenosine + H2O => 5-deoxyribose + Adenine  (cytosol)

2. acetylornithine transaminase, EC 2.6.1.11
   N(2)-acetyl-L-ornithine + 2-Oxoglutarate <=> 2-acetamido-5-oxopentanoate + L-glutamate  (cytosol)
   Genes: 938147.3.2060_7.peg

3. glutamate 5-kinase, EC 2.7.2.11
   ATP + L-glutamate => ADP + L-Glutamate 5-phosphate  (cytosol)
   Genes: 938147.3.1992.peg

4. Glutamate-5-semialdehyde dehydrogenase, reversible, EC 1.2.1.41
   L-Glutamate 5-phosphate + H+ + NADPH <=> L-Glutamate 5-semialdehyde + NADP+ + phosphate  (cytosol)
   Genes: 938147.3.1991.peg

5. ornithine transacetylase, EC 2.3.1.35
   N(2)-acetyl-L-ornithine + L-glutamate <=> N-acetyl-L-glutamate(2-) + Ornithine  (cytosol)
   Genes: 938147.3.2061.peg

6. acetylglutamate kinase, EC 2.7.2.8
   N-acetyl-L-glutamate(2-) + ATP => N-acetyl-L-gamma-glutamyl phosphate(3-) + ADP  (cytosol)
   Genes: SEEE7015_RS34085

7. Adenosylmethionine Decarboxylase, EC 4.1.1.50
   S-Adenosyl-L-methionine + H+ => S-Adenosylmethioninamine + CO2  (cytosol)
   Genes: SEEE7015_RS45675

8. allophanate hydrolase, EC 3.5.1.54
   Allophanate + H2O + 3 H+ => 2 CO2 + 2 Ammonium  (cytosol)
   Genes: SEEE7015_RS28030 and SEEE7015_RS28025

9. amidase, EC 3.5.1.4
   4-Guanidinobutanamide + H2O => 4-Guanidinobutanoate + Ammonium  (cytosol)
   Genes: SEEE7015_RS28435 or SEEE7015_RS33830

10. amidase, EC 3.5.1.4
   H2O + 2-Phenylacetamide => Ammonium + phenylacetate  (cytosol)
   Genes: SEEE7015_RS33830 or SEEE7015_RS28435

11. amidase, EC 3.5.1.4
   Acetamide + H2O => Acetate + Ammonium  (cytosol)
   Genes: SEEE7015_RS33830 or SEEE7015_RS28435

12. amidase, EC 3.5.1.4
   Acrylamide + H2O => acrylate + Ammonium  (cytosol)
   Genes: SEEE7015_RS33830 or SEEE7015_RS28435

13. Arginine deiminase, EC 3.5.3.6
   L-arginine + H2O => L-citrulline + Ammonium  (cytosol)
   Genes: SEEE7015_RS26910

14. arginine decarboxylase, EC 4.1.1.19
   L-arginine + H+ => agmatinium(2+) + CO2  (cytosol)
   Genes: SEEE7015_RS30365 or SEEE7015_RS43765

15. agmatinase, EC 3.5.3.11
   agmatinium(2+) + H2O => Putrescine + Urea  (cytosol)
   Genes: SEEE7015_RS43720

16. Putrescine Transaminase, EC 2.6.1.29
   2-Oxoglutarate + Putrescine => 4-Aminobutanal + L-glutamate  (cytosol)
   Genes: SEEE7015_RS44410

17. Arginine succinyltransferase, EC 2.3.1.109
   L-arginine + Succinyl-CoA => CoA + H+ + N2-Succinyl-L-arginine  (cytosol)
   Genes: SEEE7015_RS37690

18. Succinylarginine dihydrolase, EC 2.6.1.69
   2 H2O + 2 H+ + N2-Succinyl-L-arginine => CO2 + 2 Ammonium + N2-Succinyl-L-ornithine  (cytosol)
   Genes: SEEE7015_RS37700

19. Succinylornithine transaminase, EC 2.6.1.81
   2-Oxoglutarate + N2-Succinyl-L-ornithine => L-glutamate + N2-Succinyl-L-glutamate 5-semialdehyde  (cytosol)
   Genes: SEEE7015_RS37685

20. Succinylglutamic semialdehyde dehydrogenase, EC 1.2.1.71
   H2O + NAD+ + N2-Succinyl-L-glutamate 5-semialdehyde => 2 H+ + NADH + N2-Succinyl-L-glutamate  (cytosol)
   Genes: SEEE7015_RS37695

21. Succinylglutamate desuccinylase, EC 3.5.1.96
   H2O + N2-Succinyl-L-glutamate => L-glutamate + Succinate  (cytosol)
   Genes: SEEE7015_RS37705

22. Carbamate kinase, EC 2.7.2.2
   ATP + CO2 + Ammonium <=> ADP + Carbamoyl phosphate + 2 H+  (cytosol)
   Genes: SEEE7015_RS26905 or SEEE7015_RS28880

23. L-Erythro-4-Hydroxyglutamate:2-Oxoglutarate Aminotransferase, EC 2.6.1.1
   2-Oxoglutarate + erythro-4-hydroxy-L-glutamate(1-) => 4-hydroxy-2-oxoglutarate(2-) + L-glutamate  (cytosol)
   Genes: SEEE7015_RS31140 or SEEE7015_RS34170

24. 2-dehydro-3-deoxy-phosphogluconate aldolase, EC 4.1.2.14
   4-hydroxy-2-oxoglutarate(2-) <=> glyoxylate + Pyruvate  (cytosol)
   Genes: (SEEE7015_RS39570 or SEEE7015_RS33135 or SEEE7015_RS26130) and SEEE7015_RS33135

25. methylthioadenosine nucleosidase, EC 3.2.2.16
   5-Methylthioadenosine + H2O => 5-Methylthio-D-ribose + Adenine  (cytosol)
   Genes: SEEE7015_RS45880 and SEEE7015_RS45880

26. L-ProlineNADP+ 5-oxidoreductase, EC 1.5.1.2
   NADP+ + L-proline <=> 1-Pyrroline-5-carboxylate + 2 H+ + NADPH  (cytosol)
   Genes: SEEE7015_RS29595

27. L-ProlineNAD+ 5-Oxidoreductase, EC 1.5.1.2, 1.5.99.8
   NAD+ + L-proline => 1-Pyrroline-5-carboxylate + 2 H+ + NADH  (cytosol)
   Genes: SEEE7015_RS29595

28. Proline Dehydrogenase, EC 1.5.-.-, 1.5.99.8
   FAD + L-proline => 1-Pyrroline-5-carboxylate + FADH2 + H+  (cytosol)
   Genes: SEEE7015_RS30745

29. Proline dehydrogenase (trans-4-Hydroxy-L-proline), EC 1.5.99.8
   trans-4-hydroxy-L-proline + FAD <=> L-1-Pyrroline-3-hydroxy-5-carboxylate + FADH2 + H+  (cytosol)
   Genes: SEEE7015_RS30745

30. Glutathionylspermidine amidase, EC 3.5.1.78
   Glutathionylspermidine + H2O => Reduced glutathione + Spermidine  (cytosol)
   Genes: SEEE7015_RS44020

31. Glutathionylspermidine synthetase, EC 6.3.1.8
   ATP + Reduced glutathione + Spermidine => ADP + Glutathionylspermidine + H+ + phosphate  (cytosol)
   Genes: SEEE7015_RS44020

32. Spermidine acetyltransferase, EC 2.3.1.57
   Acetyl-CoA + Spermidine => N(1)-acetylspermidinium(2+) + CoA + H+  (cytosol)
   Genes: SEEE7015_RS33680

33. Spermidine acetyltransferase (N8), EC 2.3.1.57, 2.6.1.29
   Acetyl-CoA + Spermidine => CoA + H+ + N(8)-acetylspermidinium(2+)  (cytosol)
   Genes: SEEE7015_RS33680

Subsystem: Arginine and proline metabolism